One subsystem of GCA_000024265.1 (dienerlab/2026_strain_course), a genome-scale metabolic model of an organism or community that the file does not name: 6 reactions and 4 genes.

1. Acetate:CoA ligase (AMP-forming), EC 6.2.1.1
   ATP + CoA + Acetate => PPi + H+ + AMP + Acetyl-CoA  (cytosol)
   Genes: CP001726_1_1697 or CP001726_1_1704 or CP001726_1_706

2. ATP:acetate adenylyltransferase, EC 6.2.1.1
   ATP + Acetate => PPi + Acetyl adenylate  (cytosol)
   Genes: CP001726_1_1697 or CP001726_1_1704 or CP001726_1_706

3. acetyl adenylate:CoA acetyltransferase, EC 6.2.1.1
   CoA + Acetyl adenylate => H+ + AMP + Acetyl-CoA  (cytosol)
   Genes: CP001726_1_1697 or CP001726_1_1704 or CP001726_1_706

4. L-Leucine:2-oxoglutarate aminotransferase, EC 2.6.1.42
   2-Oxoglutarate + L-Leucine <=> L-Glutamate + 4MOP  (cytosol)
   Genes: CP001726_1_382

5. L-Valine:2-oxoglutarate aminotransferase, EC 2.6.1.42
   2-Oxoglutarate + L-Valine <=> L-Glutamate + 3-Methyl-2-oxobutanoate  (cytosol)
   Genes: CP001726_1_382

6. L-Isoleucine:2-oxoglutarate aminotransferase, EC 2.6.1.42
   2-Oxoglutarate + L-Isoleucine <=> L-Glutamate + 3MOP  (cytosol)
   Genes: CP001726_1_382

Genes: CP001726_1_1697, CP001726_1_1704, CP001726_1_706, CP001726_1_382

Subsystem: L-isoleucine biosynthesis V